Isolated in Homo sapiens (part 1 of 2)
Subsystem of ecModel_batch (SysBioChalmers/EnzymeConstrained_humanModels), a genome-scale metabolic model of Homo sapiens. It holds 370 reactions and 365 genes.

1. (No1) (HMR_8643No1)
   cocaine [cytosol] + H2O [cytosol] + 1.1958e-07 prot_O00748 [extracellular] -> benzoate [cytosol] + ecgonine-methyl ester [cytosol] + H+ [cytosol]
   Genes: CES2

2. (No1) (HMR_8645No1)
   cocaine [endoplasmic reticulum] + H2O [endoplasmic reticulum] + 1.1958e-07 prot_O00748 [extracellular] -> benzoate [endoplasmic reticulum] + ecgonine-methyl ester [endoplasmic reticulum] + H+ [endoplasmic reticulum]
   Genes: CES2

3. (arm) (arm_HMR_9474)
   hippurate + SAM -> pmet_HMR_9474  (cytosol)
   Genes: COMT or LRRC51

4. (No1) (HMR_9474No1)
   0.00028058 prot_P21964 [extracellular] + pmet_HMR_9474 [cytosol] -> H+ [cytosol] + O-methylhippurate [cytosol] + SAH [cytosol]
   Genes: COMT

5. (No2) (HMR_9474No2)
   0.00028058 prot_Q8WZ04 [extracellular] + pmet_HMR_9474 [cytosol] -> H+ [cytosol] + O-methylhippurate [cytosol] + SAH [cytosol]
   Genes: LRRC51

6. (No1) (HMR_9571No1)
   gamma-glutamyl-beta-cyanoalanine + H2O + 2.4155e-07 prot_P36269 -> glutamate + H+ + L-3-cyanoalanine  (extracellular)
   Genes: GGT5

7. (No1) (HMR_9572No1)
   glutamate + 2 H+ + L-3-cyanoalanine + 2.4155e-07 prot_P36269 -> CO2 + gamma-glutamyl-3-aminopropiononitrile + H2O  (extracellular)
   Genes: GGT5

8. HMR_9489, EC 3.1.3.17
   [phosphorylase A] + 4 H2O -> 2 [phosphorylase B] + 4 H+ + 4 Pi  (cytosol)

9. (arm) (arm_HMR_9488)
   2 [phosphorylase B] + 4 ATP -> pmet_HMR_9488  (cytosol)
   Genes: PHKA2 or CALM2 or PHKG2 or CALM3 or CALM1

10. (No1) (HMR_9488No1)
   pmet_HMR_9488 [cytosol] + 1.1455e-05 prot_P46019 [extracellular] -> [phosphorylase A] [cytosol] + 4 ADP [cytosol]
   Genes: PHKA2

11. (No2) (HMR_9488No2)
   pmet_HMR_9488 [cytosol] + 1.1455e-05 prot_P0DP24 [extracellular] -> [phosphorylase A] [cytosol] + 4 ADP [cytosol]
   Genes: CALM2

12. (No3) (HMR_9488No3)
   pmet_HMR_9488 [cytosol] + 1.1455e-05 prot_P15735 [extracellular] -> [phosphorylase A] [cytosol] + 4 ADP [cytosol]
   Genes: PHKG2

13. (No4) (HMR_9488No4)
   pmet_HMR_9488 [cytosol] + 1.1455e-05 prot_P0DP25 [extracellular] -> [phosphorylase A] [cytosol] + 4 ADP [cytosol]
   Genes: CALM3

14. (No5) (HMR_9488No5)
   pmet_HMR_9488 [cytosol] + 1.1455e-05 prot_P0DP23 [extracellular] -> [phosphorylase A] [cytosol] + 4 ADP [cytosol]
   Genes: CALM1

15. HMR_9494, EC 3.1.3.53
   [myosin light chain]-phosphate + H2O -> m00190c + H+ + Pi  (cytosol)

16. (arm) (arm_HMR_9493)
   m00190c + ATP -> pmet_HMR_9493  (cytosol)
   Genes: MYLK or MYLK2 or OBSL1

17. (No1) (HMR_9493No1)
   pmet_HMR_9493 [cytosol] + 5.3729e-05 prot_Q15746 [extracellular] -> [myosin light chain]-phosphate [cytosol] + ADP [cytosol]
   Genes: MYLK

18. (No2) (HMR_9493No2)
   pmet_HMR_9493 [cytosol] + 5.3729e-05 prot_Q9H1R3 [extracellular] -> [myosin light chain]-phosphate [cytosol] + ADP [cytosol]
   Genes: MYLK2

19. (No3) (HMR_9493No3)
   pmet_HMR_9493 [cytosol] + 5.3729e-05 prot_O75147 [extracellular] -> [myosin light chain]-phosphate [cytosol] + ADP [cytosol]
   Genes: OBSL1

20. (arm) (arm_HMR_9516)
   [pyruvate dehydrogenase (acetyl transferring)]-phosphate + H2O -> pmet_HMR_9516  (cytosol)
   Genes: PDP1 or PDP2

21. (No1) (HMR_9516No1)
   pmet_HMR_9516 [cytosol] + 4.8309e-05 prot_Q9P0J1 [extracellular] -> [pyruvate dehydrogenase (acetyl transferring)] [cytosol] + Pi [cytosol]
   Genes: PDP1

22. (arm) (arm_HMR_9517)
   [pyruvate dehydrogenase (acetyl transferring)] + ATP -> pmet_HMR_9517  (cytosol)
   Genes: PDK2 or PDK1

23. (No1) (HMR_9517No1)
   pmet_HMR_9517 [cytosol] + 8.8183e-05 prot_Q15119 [extracellular] -> [pyruvate dehydrogenase (acetyl transferring)]-phosphate [cytosol] + ADP [cytosol] + H+ [cytosol]
   Genes: PDK2

24. (No2) (HMR_9517No2)
   pmet_HMR_9517 [cytosol] + 8.8183e-05 prot_Q15118 [extracellular] -> [pyruvate dehydrogenase (acetyl transferring)]-phosphate [cytosol] + ADP [cytosol] + H+ [cytosol]
   Genes: PDK1

25. (No2) (HMR_9516No2)
   pmet_HMR_9516 [cytosol] + 4.8309e-05 prot_Q9P2J9 [extracellular] -> [pyruvate dehydrogenase (acetyl transferring)] [cytosol] + Pi [cytosol]
   Genes: PDP2

26. (No1) (HMR_9801No1)
   GTP [cytosol] + L-hydroxylysine [cytosol] + 0.00019984 prot_A2RU49 [extracellular] -> GDP [cytosol] + 5-Phosphonooxy-L-lysine [cytosol]
   Genes: HYKK

27. (No1) (HMR_9807No1)
   H2O [cytosol] + 5-Phosphonooxy-L-lysine [cytosol] + 0.0086806 prot_Q8IUZ5 [extracellular] -> 2-aminoadipate 6-semialdehyde [cytosol] + H+ [cytosol] + NH3 [cytosol] + Pi [cytosol]
   Genes: PHYKPL

28. (reversible) (No1) (HMR_9801_REVNo1)
   GDP [cytosol] + 5-Phosphonooxy-L-lysine [cytosol] + 2.5253e-06 prot_A2RU49 [extracellular] -> GTP [cytosol] + L-hydroxylysine [cytosol]
   Genes: HYKK

29. (arm) (arm_HMR_9577)
   [protein] + ATP -> pmet_HMR_9577  (cytosol)
   Genes: (TGFBR1 and TGFBR2) or (IKBKB and CHUK) or (CSNK2A2 and CSNK2A1) or (CDK8 and CDK19) or (RAF1 and BRAF) or CAMKK1 or MAP3K14 or MAP3K9 or MARK4 or CDK11A or DYRK4 or MAP4K3 or MAP4K5 or CLK1 or VRK2 or MAP2K3 or DAPK2 or TRIO or MAPK9 or EIF2AK2 or CDK14 or CAMK2B or RIOK2 or CDK17 or WNK1 or HIPK2 or PKN2 or MAP2K4 or SLK or CDK13 or PRKCZ or ROCK1 or MAST4 or MAPK6 or CSNK2A2 or CAMK2A or MAP4K4 or RPS6KA2 or PRKACA or SPEG or MARK2 or STK10 or MAP3K13 or NUAK1 or MARK3 or MAP2K7 or ARAF or MKNK1 or MOK or STK17B or ULK2 or MAP3K4 or MAST2 or EIF2AK1 or NLK or AURKA or MAPKAPK5 or MAP3K20 or MAP3K1 or MYO3A or SRPK1 or CDC7 or MKNK2 or MAPK1 or CDKL1 or VRK1 or STK4 or CSNK2A1 or RIOK3 or PIM2 or CDK16 or STK24 or MAPK3 or SGK3 or RIPK2 or STK3 or DMPK or VRK3 or AURKC or DYRK1B or AKT2 or PRKD2 or CDK6 or PRKAG2 or LIMK1 or TESK1 or MAPK8 or BMPR1A or MAP3K8 or RPS6KB1 or PRKAR1A or HIPK3 or CAMKK2 or MAPK14 or STK38 or CILK1 or PRP4K or TTK or CERT1 or CLK4 or CSNK1A1 or PRKAR2A or NEK11 or MAPKAPK3 or NEK4 or ACVR1 or STK16 or PASK or STK25 or PRKD3 or AAK1 or AKT3 or CDK18 or NEK2 or RPS6KA1 or STK11 or SGK1 or NEK6 or NEK9 or MASTL or ACVR2A or CIT or PKN1 or CDK2 or RIOK1 or GTF2F1 or STK35 or WNK4 or PRKCG or MAP2K2 or DYRK2 or PKMYT1 or EIF2AK4 or PRKCSH or PAK4 or MAP3K10 or LATS1 or PRKAB2 or PRKAA1 or DSTYK or CSNK1G2 or CDK7 or IRAK2 or CAMK1 or ROCK2 or STK26 or TAOK3 or SRPK2 or MAP3K7 or CDK4 or ACVR1B or NEK3 or RPS6KC1 or CDK9 or PIM1 or RIPK1 or NEK1 or MAP2K5 or ENSG00000137843 or BMP2K or MAP3K12 or TSSK4 or ULK3 or PDPK1 or MINK1 or CSNK1D or AKT1 or PLK4 or MAP3K6 or PRKACB or DYRK3 or MAP3K21 or CDC42BPA or CAMK2D or PLK2 or TLK2 or CASK or TAF1 or CAMK2G or PAK1 or ATM or CHEK1 or TAOK2 or LATS2 or CSNK1G3 or NEK7 or UHMK1 or CAMK4 or STK32B or PRKCA or LRRK1 or TNIK or CDK20 or BUB1B or SMG1 or DYRK1A or PINK1 or PSKH1 or PKN3 or TAOK1 or SIK3 or NEK8 or RPS6KA4 or MAPKAPK2 or HIPK1 or STK36 or NUAK2 or PRKCI or SNRK or PRKCD or STK17A or CDK5 or FASTK or WNK2 or MELK or STK32C or ILK or WEE1 or MAPK7 or PLK1 or CDK12 or DAPK3 or ULK4 or MAP4K2 or PBK or MLKL or MAP2K1 or CSNK1G1 or BUB1 or MAP3K2 or SIK2 or CDK1 or DCLK2 or PRKCE or CDC42BPG or EIF2AK3 or TP53RK or OXSR1 or MAP3K11 or PLK3 or ATR or RPS6KB2 or CLK2 or ULK1 or RPS6KA3 or TSSK6 or ERN1 or GAK or AURKB or CLK3 or PAK2 or MAPK15 or LIMK2 or CAMK1D or TBK1 or CHEK2 or PRKX or IRAK1 or PRKD1 or CDK10 or MAPK11 or BCR or MAPK12 or PRKAR1B or PIK3R4 or DAPK1 or MAP3K5 or IRAK4 or PIM3 or TLK1 or STK39 or CDC42BPB or MAP3K3 or BMPR2 or WHR1 or CSNK2B or STK38L or CSNK1E or CDK11B or CDK3 or PRKDC or IKBKE

30. (No1) (HMR_9577No1)
   pmet_HMR_9577 [cytosol] + 2.8058e-05 prot_P36897 [extracellular] + 2.8058e-05 prot_P37173 [extracellular] -> ADP [cytosol] + phosphoprotein [cytosol]
   Genes: TGFBR1 and TGFBR2

31. (arm) (arm_HMR_9578)
   H2O + phosphoprotein -> pmet_HMR_9578  (cytosol)
   Genes: (PPP3CA and PPP3R1) or (PPP2R1A and PPP2CA) or (PPP2CB and PPP2R1A and PPP2R2A) or PPP5C or PHLPP2 or CTDP1 or PPP2R3A or PPP2R2C or DUSP12 or PHLPP1 or SSH1 or PPM1F or CDKN3 or PPM1A or PPP3CB or DUSP3 or PTPMT1 or DUSP16 or EPM2A or DUSP22 or PPM1G or PPP6C or PPP1R3C or DUSP1 or DUSP4 or PPP3CC or RPAP2 or STYXL1 or ILKAP or PPP2R1B or PPM1B or DUSP5 or DUSP6 or SSH2 or DUSP11 or CTDSP1 or CTDSPL or PPP4C or PPP2R2B or DUSP2 or DUSP23 or SSU72 or PPM1K or DUSP7 or PPM1M or UBLCP1 or DUSP18 or ENSG00000167393 or PPM1D or PPP1CA or SSH3 or CTDSP2 or PPP1R2 or DUSP8 or PPP1CC or DUSP28 or PPP1CB or PGAM5 or DUSP14

32. (No1) (HMR_9578No1)
   pmet_HMR_9578 [cytosol] + 1.634e-06 prot_P63098 [extracellular] + 1.634e-06 prot_Q08209 [extracellular] -> [protein] [cytosol] + H+ [cytosol] + Pi [cytosol]
   Genes: PPP3CA and PPP3R1

33. (No2) (HMR_9578No2)
   pmet_HMR_9578 [cytosol] + 1.634e-06 prot_P30153 [extracellular] + 1.634e-06 prot_P67775 [extracellular] -> [protein] [cytosol] + H+ [cytosol] + Pi [cytosol]
   Genes: PPP2R1A and PPP2CA

34. (No3) (HMR_9578No3)
   pmet_HMR_9578 [cytosol] + 1.634e-06 prot_P30153 [extracellular] + 1.634e-06 prot_P62714 [extracellular] + 1.634e-06 prot_P63151 [extracellular] -> [protein] [cytosol] + H+ [cytosol] + Pi [cytosol]
   Genes: PPP2CB and PPP2R1A and PPP2R2A

35. (No4) (HMR_9578No4)
   pmet_HMR_9578 [cytosol] + 1.634e-06 prot_P53041 [extracellular] -> [protein] [cytosol] + H+ [cytosol] + Pi [cytosol]
   Genes: PPP5C

36. (No5) (HMR_9578No5)
   pmet_HMR_9578 [cytosol] + 1.634e-06 prot_Q6ZVD8 [extracellular] -> [protein] [cytosol] + H+ [cytosol] + Pi [cytosol]
   Genes: PHLPP2

37. (No6) (HMR_9578No6)
   pmet_HMR_9578 [cytosol] + 1.634e-06 prot_Q9Y5B0 [extracellular] -> [protein] [cytosol] + H+ [cytosol] + Pi [cytosol]
   Genes: CTDP1

38. (No7) (HMR_9578No7)
   pmet_HMR_9578 [cytosol] + 2.8607e-07 prot_Q06190 [extracellular] -> [protein] [cytosol] + H+ [cytosol] + Pi [cytosol]
   Genes: PPP2R3A

39. (No8) (HMR_9578No8)
   pmet_HMR_9578 [cytosol] + 2.8607e-07 prot_Q9Y2T4 [extracellular] -> [protein] [cytosol] + H+ [cytosol] + Pi [cytosol]
   Genes: PPP2R2C

40. (No9) (HMR_9578No9)
   1.0767e-06 prot_Q9UNI6 [extracellular] + pmet_HMR_9578 [cytosol] -> [protein] [cytosol] + H+ [cytosol] + Pi [cytosol]
   Genes: DUSP12

41. (No10) (HMR_9578No10)
   pmet_HMR_9578 [cytosol] + 1.634e-06 prot_O60346 [extracellular] -> [protein] [cytosol] + H+ [cytosol] + Pi [cytosol]
   Genes: PHLPP1

42. (No11) (HMR_9578No11)
   1.0767e-06 prot_Q8WYL5 [extracellular] + pmet_HMR_9578 [cytosol] -> [protein] [cytosol] + H+ [cytosol] + Pi [cytosol]
   Genes: SSH1

43. (No12) (HMR_9578No12)
   pmet_HMR_9578 [cytosol] + 1.634e-06 prot_P49593 [extracellular] -> [protein] [cytosol] + H+ [cytosol] + Pi [cytosol]
   Genes: PPM1F

44. (No13) (HMR_9578No13)
   1.0767e-06 prot_Q16667 [extracellular] + pmet_HMR_9578 [cytosol] -> [protein] [cytosol] + H+ [cytosol] + Pi [cytosol]
   Genes: CDKN3

45. (No14) (HMR_9578No14)
   pmet_HMR_9578 [cytosol] + 1.634e-06 prot_P35813 [extracellular] -> [protein] [cytosol] + H+ [cytosol] + Pi [cytosol]
   Genes: PPM1A

46. (No15) (HMR_9578No15)
   pmet_HMR_9578 [cytosol] + 1.634e-06 prot_P16298 [extracellular] -> [protein] [cytosol] + H+ [cytosol] + Pi [cytosol]
   Genes: PPP3CB

47. (No16) (HMR_9578No16)
   1.0767e-06 prot_P51452 [extracellular] + pmet_HMR_9578 [cytosol] -> [protein] [cytosol] + H+ [cytosol] + Pi [cytosol]
   Genes: DUSP3

48. (No17) (HMR_9578No17)
   1.0767e-06 prot_Q8WUK0 [extracellular] + pmet_HMR_9578 [cytosol] -> [protein] [cytosol] + H+ [cytosol] + Pi [cytosol]
   Genes: PTPMT1

49. (No18) (HMR_9578No18)
   1.0767e-06 prot_Q9BY84 [extracellular] + pmet_HMR_9578 [cytosol] -> [protein] [cytosol] + H+ [cytosol] + Pi [cytosol]
   Genes: DUSP16

50. (No19) (HMR_9578No19)
   2.8607e-07 prot_O95278 [extracellular] + pmet_HMR_9578 [cytosol] -> [protein] [cytosol] + H+ [cytosol] + Pi [cytosol]
   Genes: EPM2A

51. (No20) (HMR_9578No20)
   1.0767e-06 prot_Q9NRW4 [extracellular] + pmet_HMR_9578 [cytosol] -> [protein] [cytosol] + H+ [cytosol] + Pi [cytosol]
   Genes: DUSP22

52. (No21) (HMR_9578No21)
   pmet_HMR_9578 [cytosol] + 1.634e-06 prot_O15355 [extracellular] -> [protein] [cytosol] + H+ [cytosol] + Pi [cytosol]
   Genes: PPM1G

53. (No22) (HMR_9578No22)
   pmet_HMR_9578 [cytosol] + 1.634e-06 prot_O00743 [extracellular] -> [protein] [cytosol] + H+ [cytosol] + Pi [cytosol]
   Genes: PPP6C

54. (No23) (HMR_9578No23)
   2.8607e-07 prot_Q9UQK1 [extracellular] + pmet_HMR_9578 [cytosol] -> [protein] [cytosol] + H+ [cytosol] + Pi [cytosol]
   Genes: PPP1R3C

55. (No24) (HMR_9578No24)
   1.0767e-06 prot_P28562 [extracellular] + pmet_HMR_9578 [cytosol] -> [protein] [cytosol] + H+ [cytosol] + Pi [cytosol]
   Genes: DUSP1

56. (No25) (HMR_9578No25)
   1.0767e-06 prot_Q13115 [extracellular] + pmet_HMR_9578 [cytosol] -> [protein] [cytosol] + H+ [cytosol] + Pi [cytosol]
   Genes: DUSP4

57. (No26) (HMR_9578No26)
   pmet_HMR_9578 [cytosol] + 1.634e-06 prot_P48454 [extracellular] -> [protein] [cytosol] + H+ [cytosol] + Pi [cytosol]
   Genes: PPP3CC

58. (No27) (HMR_9578No27)
   pmet_HMR_9578 [cytosol] + 1.634e-06 prot_Q8IXW5 [extracellular] -> [protein] [cytosol] + H+ [cytosol] + Pi [cytosol]
   Genes: RPAP2

59. (No28) (HMR_9578No28)
   2.8607e-07 prot_Q9Y6J8 [extracellular] + pmet_HMR_9578 [cytosol] -> [protein] [cytosol] + H+ [cytosol] + Pi [cytosol]
   Genes: STYXL1

60. (No29) (HMR_9578No29)
   pmet_HMR_9578 [cytosol] + 1.634e-06 prot_Q9H0C8 [extracellular] -> [protein] [cytosol] + H+ [cytosol] + Pi [cytosol]
   Genes: ILKAP

61. (No30) (HMR_9578No30)
   pmet_HMR_9578 [cytosol] + 2.8607e-07 prot_P30154 [extracellular] -> [protein] [cytosol] + H+ [cytosol] + Pi [cytosol]
   Genes: PPP2R1B

62. (No31) (HMR_9578No31)
   pmet_HMR_9578 [cytosol] + 1.634e-06 prot_O75688 [extracellular] -> [protein] [cytosol] + H+ [cytosol] + Pi [cytosol]
   Genes: PPM1B

63. (No32) (HMR_9578No32)
   1.0767e-06 prot_Q16690 [extracellular] + pmet_HMR_9578 [cytosol] -> [protein] [cytosol] + H+ [cytosol] + Pi [cytosol]
   Genes: DUSP5

64. (No33) (HMR_9578No33)
   1.0767e-06 prot_Q16828 [extracellular] + pmet_HMR_9578 [cytosol] -> [protein] [cytosol] + H+ [cytosol] + Pi [cytosol]
   Genes: DUSP6

65. (No34) (HMR_9578No34)
   1.0767e-06 prot_Q76I76 [extracellular] + pmet_HMR_9578 [cytosol] -> [protein] [cytosol] + H+ [cytosol] + Pi [cytosol]
   Genes: SSH2

66. (No35) (HMR_9578No35)
   2.8607e-07 prot_O75319 [extracellular] + pmet_HMR_9578 [cytosol] -> [protein] [cytosol] + H+ [cytosol] + Pi [cytosol]
   Genes: DUSP11

67. (No36) (HMR_9578No36)
   pmet_HMR_9578 [cytosol] + 1.634e-06 prot_Q9GZU7 [extracellular] -> [protein] [cytosol] + H+ [cytosol] + Pi [cytosol]
   Genes: CTDSP1

68. (No37) (HMR_9578No37)
   pmet_HMR_9578 [cytosol] + 1.634e-06 prot_O15194 [extracellular] -> [protein] [cytosol] + H+ [cytosol] + Pi [cytosol]
   Genes: CTDSPL

69. (No38) (HMR_9578No38)
   pmet_HMR_9578 [cytosol] + 1.634e-06 prot_P60510 [extracellular] -> [protein] [cytosol] + H+ [cytosol] + Pi [cytosol]
   Genes: PPP4C

70. (No39) (HMR_9578No39)
   pmet_HMR_9578 [cytosol] + 2.8607e-07 prot_Q00005 [extracellular] -> [protein] [cytosol] + H+ [cytosol] + Pi [cytosol]
   Genes: PPP2R2B

71. (No40) (HMR_9578No40)
   1.0767e-06 prot_Q05923 [extracellular] + pmet_HMR_9578 [cytosol] -> [protein] [cytosol] + H+ [cytosol] + Pi [cytosol]
   Genes: DUSP2

72. (No41) (HMR_9578No41)
   1.0767e-06 prot_Q9BVJ7 [extracellular] + pmet_HMR_9578 [cytosol] -> [protein] [cytosol] + H+ [cytosol] + Pi [cytosol]
   Genes: DUSP23

73. (No42) (HMR_9578No42)
   pmet_HMR_9578 [cytosol] + 1.634e-06 prot_Q9NP77 [extracellular] -> [protein] [cytosol] + H+ [cytosol] + Pi [cytosol]
   Genes: SSU72

74. (No43) (HMR_9578No43)
   pmet_HMR_9578 [cytosol] + 1.634e-06 prot_Q8N3J5 [extracellular] -> [protein] [cytosol] + H+ [cytosol] + Pi [cytosol]
   Genes: PPM1K

75. (No44) (HMR_9578No44)
   1.0767e-06 prot_Q16829 [extracellular] + pmet_HMR_9578 [cytosol] -> [protein] [cytosol] + H+ [cytosol] + Pi [cytosol]
   Genes: DUSP7

76. (No45) (HMR_9578No45)
   pmet_HMR_9578 [cytosol] + 1.634e-06 prot_Q96MI6 [extracellular] -> [protein] [cytosol] + H+ [cytosol] + Pi [cytosol]
   Genes: PPM1M

77. (No46) (HMR_9578No46)
   pmet_HMR_9578 [cytosol] + 1.634e-06 prot_Q8WVY7 [extracellular] -> [protein] [cytosol] + H+ [cytosol] + Pi [cytosol]
   Genes: UBLCP1

78. (No47) (HMR_9578No47)
   1.0767e-06 prot_Q8NEJ0 [extracellular] + pmet_HMR_9578 [cytosol] -> [protein] [cytosol] + H+ [cytosol] + Pi [cytosol]
   Genes: DUSP18

79. (No48) (HMR_9578No48)
   pmet_HMR_9578 [cytosol] + 2.8607e-07 prot_Q9Y5P8 [extracellular] -> [protein] [cytosol] + H+ [cytosol] + Pi [cytosol]
   Genes: ENSG00000167393

80. (No49) (HMR_9578No49)
   pmet_HMR_9578 [cytosol] + 1.634e-06 prot_O15297 [extracellular] -> [protein] [cytosol] + H+ [cytosol] + Pi [cytosol]
   Genes: PPM1D

81. (No50) (HMR_9578No50)
   pmet_HMR_9578 [cytosol] + 1.634e-06 prot_P62136 [extracellular] -> [protein] [cytosol] + H+ [cytosol] + Pi [cytosol]
   Genes: PPP1CA

82. (No2) (HMR_9577No2)
   pmet_HMR_9577 [cytosol] + 2.8058e-05 prot_O14920 [extracellular] + 2.8058e-05 prot_O15111 [extracellular] -> ADP [cytosol] + phosphoprotein [cytosol]
   Genes: IKBKB and CHUK

83. (No3) (HMR_9577No3)
   pmet_HMR_9577 [cytosol] + 1.7361 prot_P19784 [extracellular] + 1.7361 prot_P68400 [extracellular] -> ADP [cytosol] + phosphoprotein [cytosol]
   Genes: CSNK2A2 and CSNK2A1

84. (No4) (HMR_9577No4)
   pmet_HMR_9577 [cytosol] + 0.00099206 prot_P49336 [extracellular] + 0.00099206 prot_Q9BWU1 [extracellular] -> ADP [cytosol] + phosphoprotein [cytosol]
   Genes: CDK8 and CDK19

85. (No5) (HMR_9577No5)
   pmet_HMR_9577 [cytosol] + 1.7361 prot_P04049 [extracellular] + 1.7361 prot_P15056 [extracellular] -> ADP [cytosol] + phosphoprotein [cytosol]
   Genes: RAF1 and BRAF

86. (No6) (HMR_9577No6)
   pmet_HMR_9577 [cytosol] + 2.8058e-05 prot_Q8N5S9 [extracellular] -> ADP [cytosol] + phosphoprotein [cytosol]
   Genes: CAMKK1

87. (No7) (HMR_9577No7)
   pmet_HMR_9577 [cytosol] + 0.0010684 prot_Q99558 [extracellular] -> ADP [cytosol] + phosphoprotein [cytosol]
   Genes: MAP3K14

88. (No8) (HMR_9577No8)
   pmet_HMR_9577 [cytosol] + 0.0010684 prot_P80192 [extracellular] -> ADP [cytosol] + phosphoprotein [cytosol]
   Genes: MAP3K9

89. (No9) (HMR_9577No9)
   pmet_HMR_9577 [cytosol] + 1.7361 prot_Q96L34 [extracellular] -> ADP [cytosol] + phosphoprotein [cytosol]
   Genes: MARK4

90. (No10) (HMR_9577No10)
   pmet_HMR_9577 [cytosol] + 0.00099206 prot_Q9UQ88 [extracellular] -> ADP [cytosol] + phosphoprotein [cytosol]
   Genes: CDK11A

91. (No11) (HMR_9577No11)
   5.291e-05 prot_Q9NR20 [extracellular] + pmet_HMR_9577 [cytosol] -> ADP [cytosol] + phosphoprotein [cytosol]
   Genes: DYRK4

92. (No12) (HMR_9577No12)
   pmet_HMR_9577 [cytosol] + 1.7361 prot_Q8IVH8 [extracellular] -> ADP [cytosol] + phosphoprotein [cytosol]
   Genes: MAP4K3

93. (No13) (HMR_9577No13)
   pmet_HMR_9577 [cytosol] + 1.7361 prot_Q9Y4K4 [extracellular] -> ADP [cytosol] + phosphoprotein [cytosol]
   Genes: MAP4K5

94. (No14) (HMR_9577No14)
   5.291e-05 prot_P49759 [extracellular] + pmet_HMR_9577 [cytosol] -> ADP [cytosol] + phosphoprotein [cytosol]
   Genes: CLK1

95. (No15) (HMR_9577No15)
   pmet_HMR_9577 [cytosol] + 1.7361 prot_Q86Y07 [extracellular] -> ADP [cytosol] + phosphoprotein [cytosol]
   Genes: VRK2

96. (No16) (HMR_9577No16)
   0.003268 prot_P46734 [extracellular] + pmet_HMR_9577 [cytosol] -> ADP [cytosol] + phosphoprotein [cytosol]
   Genes: MAP2K3

97. (No17) (HMR_9577No17)
   pmet_HMR_9577 [cytosol] + 1.7361 prot_Q9UIK4 [extracellular] -> ADP [cytosol] + phosphoprotein [cytosol]
   Genes: DAPK2

98. (No18) (HMR_9577No18)
   pmet_HMR_9577 [cytosol] + 1.7361 prot_O75962 [extracellular] -> ADP [cytosol] + phosphoprotein [cytosol]
   Genes: TRIO

99. (No19) (HMR_9577No19)
   pmet_HMR_9577 [cytosol] + 0.00028345 prot_P45984 [extracellular] -> ADP [cytosol] + phosphoprotein [cytosol]
   Genes: MAPK9

100. (No20) (HMR_9577No20)
   pmet_HMR_9577 [cytosol] + 5.0505e-06 prot_P19525 [extracellular] -> ADP [cytosol] + phosphoprotein [cytosol]
   Genes: EIF2AK2

101. (No21) (HMR_9577No21)
   pmet_HMR_9577 [cytosol] + 0.00099206 prot_O94921 [extracellular] -> ADP [cytosol] + phosphoprotein [cytosol]
   Genes: CDK14

102. (No22) (HMR_9577No22)
   pmet_HMR_9577 [cytosol] + 2.8058e-05 prot_Q13554 [extracellular] -> ADP [cytosol] + phosphoprotein [cytosol]
   Genes: CAMK2B

103. (No23) (HMR_9577No23)
   pmet_HMR_9577 [cytosol] + 1.7361 prot_Q9BVS4 [extracellular] -> ADP [cytosol] + phosphoprotein [cytosol]
   Genes: RIOK2

104. (No24) (HMR_9577No24)
   pmet_HMR_9577 [cytosol] + 0.00099206 prot_Q00537 [extracellular] -> ADP [cytosol] + phosphoprotein [cytosol]
   Genes: CDK17

105. (No25) (HMR_9577No25)
   pmet_HMR_9577 [cytosol] + 1.7361 prot_Q9H4A3 [extracellular] -> ADP [cytosol] + phosphoprotein [cytosol]
   Genes: WNK1

106. (No26) (HMR_9577No26)
   pmet_HMR_9577 [cytosol] + 1.7361 prot_Q9H2X6 [extracellular] -> ADP [cytosol] + phosphoprotein [cytosol]
   Genes: HIPK2

107. (No27) (HMR_9577No27)
   pmet_HMR_9577 [cytosol] + 2.8058e-05 prot_Q16513 [extracellular] -> ADP [cytosol] + phosphoprotein [cytosol]
   Genes: PKN2

108. (No28) (HMR_9577No28)
   0.003268 prot_P45985 [extracellular] + pmet_HMR_9577 [cytosol] -> ADP [cytosol] + phosphoprotein [cytosol]
   Genes: MAP2K4

109. (No29) (HMR_9577No29)
   pmet_HMR_9577 [cytosol] + 1.7361 prot_Q9H2G2 [extracellular] -> ADP [cytosol] + phosphoprotein [cytosol]
   Genes: SLK

110. (No30) (HMR_9577No30)
   pmet_HMR_9577 [cytosol] + 0.00099206 prot_Q14004 [extracellular] -> ADP [cytosol] + phosphoprotein [cytosol]
   Genes: CDK13

111. (No31) (HMR_9577No31)
   pmet_HMR_9577 [cytosol] + 2.8058e-05 prot_Q05513 [extracellular] -> ADP [cytosol] + phosphoprotein [cytosol]
   Genes: PRKCZ

112. (No32) (HMR_9577No32)
   pmet_HMR_9577 [cytosol] + 1.7361 prot_Q13464 [extracellular] -> ADP [cytosol] + phosphoprotein [cytosol]
   Genes: ROCK1

113. (No33) (HMR_9577No33)
   pmet_HMR_9577 [cytosol] + 1.7361 prot_O15021 [extracellular] -> ADP [cytosol] + phosphoprotein [cytosol]
   Genes: MAST4

114. (No34) (HMR_9577No34)
   pmet_HMR_9577 [cytosol] + 0.00028345 prot_Q16659 [extracellular] -> ADP [cytosol] + phosphoprotein [cytosol]
   Genes: MAPK6

115. (No35) (HMR_9577No35)
   pmet_HMR_9577 [cytosol] + 1.7361 prot_P19784 [extracellular] -> ADP [cytosol] + phosphoprotein [cytosol]
   Genes: CSNK2A2

116. (No36) (HMR_9577No36)
   pmet_HMR_9577 [cytosol] + 2.8058e-05 prot_Q9UQM7 [extracellular] -> ADP [cytosol] + phosphoprotein [cytosol]
   Genes: CAMK2A

117. (No37) (HMR_9577No37)
   pmet_HMR_9577 [cytosol] + 1.7361 prot_O95819 [extracellular] -> ADP [cytosol] + phosphoprotein [cytosol]
   Genes: MAP4K4

118. (No38) (HMR_9577No38)
   pmet_HMR_9577 [cytosol] + 1.7361 prot_Q15349 [extracellular] -> ADP [cytosol] + phosphoprotein [cytosol]
   Genes: RPS6KA2

119. (No39) (HMR_9577No39)
   pmet_HMR_9577 [cytosol] + 1.4172e-05 prot_P17612 [extracellular] -> ADP [cytosol] + phosphoprotein [cytosol]
   Genes: PRKACA

120. (No40) (HMR_9577No40)
   pmet_HMR_9577 [cytosol] + 1.7361 prot_Q15772 [extracellular] -> ADP [cytosol] + phosphoprotein [cytosol]
   Genes: SPEG

121. (No41) (HMR_9577No41)
   pmet_HMR_9577 [cytosol] + 1.7361 prot_Q7KZI7 [extracellular] -> ADP [cytosol] + phosphoprotein [cytosol]
   Genes: MARK2

122. (No42) (HMR_9577No42)
   pmet_HMR_9577 [cytosol] + 1.7361 prot_O94804 [extracellular] -> ADP [cytosol] + phosphoprotein [cytosol]
   Genes: STK10

123. (No43) (HMR_9577No43)
   pmet_HMR_9577 [cytosol] + 0.0010684 prot_O43283 [extracellular] -> ADP [cytosol] + phosphoprotein [cytosol]
   Genes: MAP3K13

124. (No44) (HMR_9577No44)
   pmet_HMR_9577 [cytosol] + 1.7361 prot_O60285 [extracellular] -> ADP [cytosol] + phosphoprotein [cytosol]
   Genes: NUAK1

125. (No45) (HMR_9577No45)
   pmet_HMR_9577 [cytosol] + 1.7361 prot_P27448 [extracellular] -> ADP [cytosol] + phosphoprotein [cytosol]
   Genes: MARK3

126. (No46) (HMR_9577No46)
   0.003268 prot_O14733 [extracellular] + pmet_HMR_9577 [cytosol] -> ADP [cytosol] + phosphoprotein [cytosol]
   Genes: MAP2K7

127. (No47) (HMR_9577No47)
   pmet_HMR_9577 [cytosol] + 1.7361 prot_P10398 [extracellular] -> ADP [cytosol] + phosphoprotein [cytosol]
   Genes: ARAF

128. (No48) (HMR_9577No48)
   pmet_HMR_9577 [cytosol] + 1.7361 prot_Q9BUB5 [extracellular] -> ADP [cytosol] + phosphoprotein [cytosol]
   Genes: MKNK1

129. (No49) (HMR_9577No49)
   pmet_HMR_9577 [cytosol] + 0.00099206 prot_Q9UQ07 [extracellular] -> ADP [cytosol] + phosphoprotein [cytosol]
   Genes: MOK

130. (No50) (HMR_9577No50)
   pmet_HMR_9577 [cytosol] + 1.7361 prot_O94768 [extracellular] -> ADP [cytosol] + phosphoprotein [cytosol]
   Genes: STK17B

131. (No51) (HMR_9577No51)
   pmet_HMR_9577 [cytosol] + 1.7361 prot_Q8IYT8 [extracellular] -> ADP [cytosol] + phosphoprotein [cytosol]
   Genes: ULK2

132. (No52) (HMR_9577No52)
   pmet_HMR_9577 [cytosol] + 0.0010684 prot_Q9Y6R4 [extracellular] -> ADP [cytosol] + phosphoprotein [cytosol]
   Genes: MAP3K4

133. (No53) (HMR_9577No53)
   pmet_HMR_9577 [cytosol] + 1.7361 prot_Q6P0Q8 [extracellular] -> ADP [cytosol] + phosphoprotein [cytosol]
   Genes: MAST2

134. (No54) (HMR_9577No54)
   pmet_HMR_9577 [cytosol] + 1.7361 prot_Q9BQI3 [extracellular] -> ADP [cytosol] + phosphoprotein [cytosol]
   Genes: EIF2AK1

135. (No55) (HMR_9577No55)
   pmet_HMR_9577 [cytosol] + 0.00028345 prot_Q9UBE8 [extracellular] -> ADP [cytosol] + phosphoprotein [cytosol]
   Genes: NLK

136. (No56) (HMR_9577No56)
   pmet_HMR_9577 [cytosol] + 1.7361 prot_O14965 [extracellular] -> ADP [cytosol] + phosphoprotein [cytosol]
   Genes: AURKA

137. (No57) (HMR_9577No57)
   pmet_HMR_9577 [cytosol] + 1.7361 prot_Q8IW41 [extracellular] -> ADP [cytosol] + phosphoprotein [cytosol]
   Genes: MAPKAPK5

138. (No58) (HMR_9577No58)
   pmet_HMR_9577 [cytosol] + 0.0010684 prot_Q9NYL2 [extracellular] -> ADP [cytosol] + phosphoprotein [cytosol]
   Genes: MAP3K20

139. (No59) (HMR_9577No59)
   pmet_HMR_9577 [cytosol] + 0.0010684 prot_Q13233 [extracellular] -> ADP [cytosol] + phosphoprotein [cytosol]
   Genes: MAP3K1

140. (No60) (HMR_9577No60)
   pmet_HMR_9577 [cytosol] + 1.7361 prot_Q8NEV4 [extracellular] -> ADP [cytosol] + phosphoprotein [cytosol]
   Genes: MYO3A

141. (No61) (HMR_9577No61)
   pmet_HMR_9577 [cytosol] + 1.7361 prot_Q96SB4 [extracellular] -> ADP [cytosol] + phosphoprotein [cytosol]
   Genes: SRPK1

142. (No62) (HMR_9577No62)
   pmet_HMR_9577 [cytosol] + 1.7361 prot_O00311 [extracellular] -> ADP [cytosol] + phosphoprotein [cytosol]
   Genes: CDC7

143. (No63) (HMR_9577No63)
   pmet_HMR_9577 [cytosol] + 1.7361 prot_Q9HBH9 [extracellular] -> ADP [cytosol] + phosphoprotein [cytosol]
   Genes: MKNK2

144. (No64) (HMR_9577No64)
   pmet_HMR_9577 [cytosol] + 0.00028345 prot_P28482 [extracellular] -> ADP [cytosol] + phosphoprotein [cytosol]
   Genes: MAPK1

145. (No65) (HMR_9577No65)
   pmet_HMR_9577 [cytosol] + 0.00099206 prot_Q00532 [extracellular] -> ADP [cytosol] + phosphoprotein [cytosol]
   Genes: CDKL1

146. (No66) (HMR_9577No66)
   pmet_HMR_9577 [cytosol] + 1.7361 prot_Q99986 [extracellular] -> ADP [cytosol] + phosphoprotein [cytosol]
   Genes: VRK1

147. (No67) (HMR_9577No67)
   pmet_HMR_9577 [cytosol] + 1.7361 prot_Q13043 [extracellular] -> ADP [cytosol] + phosphoprotein [cytosol]
   Genes: STK4

148. (No68) (HMR_9577No68)
   pmet_HMR_9577 [cytosol] + 1.7361 prot_P68400 [extracellular] -> ADP [cytosol] + phosphoprotein [cytosol]
   Genes: CSNK2A1

149. (No69) (HMR_9577No69)
   pmet_HMR_9577 [cytosol] + 1.7361 prot_O14730 [extracellular] -> ADP [cytosol] + phosphoprotein [cytosol]
   Genes: RIOK3

150. (No70) (HMR_9577No70)
   pmet_HMR_9577 [cytosol] + 1.7361 prot_Q9P1W9 [extracellular] -> ADP [cytosol] + phosphoprotein [cytosol]
   Genes: PIM2

151. (No71) (HMR_9577No71)
   pmet_HMR_9577 [cytosol] + 0.00099206 prot_Q00536 [extracellular] -> ADP [cytosol] + phosphoprotein [cytosol]
   Genes: CDK16

152. (No72) (HMR_9577No72)
   pmet_HMR_9577 [cytosol] + 1.7361 prot_Q9Y6E0 [extracellular] -> ADP [cytosol] + phosphoprotein [cytosol]
   Genes: STK24

153. (No73) (HMR_9577No73)
   pmet_HMR_9577 [cytosol] + 0.00028345 prot_P27361 [extracellular] -> ADP [cytosol] + phosphoprotein [cytosol]
   Genes: MAPK3

154. (No74) (HMR_9577No74)
   pmet_HMR_9577 [cytosol] + 1.7361 prot_Q96BR1 [extracellular] -> ADP [cytosol] + phosphoprotein [cytosol]
   Genes: SGK3

155. (No75) (HMR_9577No75)
   pmet_HMR_9577 [cytosol] + 5.0505e-06 prot_O43353 [extracellular] -> ADP [cytosol] + phosphoprotein [cytosol]
   Genes: RIPK2

156. (No76) (HMR_9577No76)
   pmet_HMR_9577 [cytosol] + 1.7361 prot_Q13188 [extracellular] -> ADP [cytosol] + phosphoprotein [cytosol]
   Genes: STK3

157. (No77) (HMR_9577No77)
   pmet_HMR_9577 [cytosol] + 1.7361 prot_Q09013 [extracellular] -> ADP [cytosol] + phosphoprotein [cytosol]
   Genes: DMPK

158. (No78) (HMR_9577No78)
   pmet_HMR_9577 [cytosol] + 2.1368e-06 prot_Q8IV63 [extracellular] -> ADP [cytosol] + phosphoprotein [cytosol]
   Genes: VRK3

159. (No79) (HMR_9577No79)
   pmet_HMR_9577 [cytosol] + 1.7361 prot_Q9UQB9 [extracellular] -> ADP [cytosol] + phosphoprotein [cytosol]
   Genes: AURKC

160. (No80) (HMR_9577No80)
   5.291e-05 prot_Q9Y463 [extracellular] + pmet_HMR_9577 [cytosol] -> ADP [cytosol] + phosphoprotein [cytosol]
   Genes: DYRK1B

161. (No81) (HMR_9577No81)
   pmet_HMR_9577 [cytosol] + 1.7361 prot_P31751 [extracellular] -> ADP [cytosol] + phosphoprotein [cytosol]
   Genes: AKT2

162. (No82) (HMR_9577No82)
   pmet_HMR_9577 [cytosol] + 2.8058e-05 prot_Q9BZL6 [extracellular] -> ADP [cytosol] + phosphoprotein [cytosol]
   Genes: PRKD2

163. (No83) (HMR_9577No83)
   pmet_HMR_9577 [cytosol] + 0.00099206 prot_Q00534 [extracellular] -> ADP [cytosol] + phosphoprotein [cytosol]
   Genes: CDK6

164. (No84) (HMR_9577No84)
   pmet_HMR_9577 [cytosol] + 2.1368e-06 prot_Q9UGJ0 [extracellular] -> ADP [cytosol] + phosphoprotein [cytosol]
   Genes: PRKAG2

165. (No85) (HMR_9577No85)
   pmet_HMR_9577 [cytosol] + 1.7361 prot_P53667 [extracellular] -> ADP [cytosol] + phosphoprotein [cytosol]
   Genes: LIMK1

166. (No86) (HMR_9577No86)
   5.291e-05 prot_Q15569 [extracellular] + pmet_HMR_9577 [cytosol] -> ADP [cytosol] + phosphoprotein [cytosol]
   Genes: TESK1

167. (No87) (HMR_9577No87)
   pmet_HMR_9577 [cytosol] + 0.00028345 prot_P45983 [extracellular] -> ADP [cytosol] + phosphoprotein [cytosol]
   Genes: MAPK8

168. (No88) (HMR_9577No88)
   pmet_HMR_9577 [cytosol] + 2.8058e-05 prot_P36894 [extracellular] -> ADP [cytosol] + phosphoprotein [cytosol]
   Genes: BMPR1A

169. (No89) (HMR_9577No89)
   pmet_HMR_9577 [cytosol] + 0.0010684 prot_P41279 [extracellular] -> ADP [cytosol] + phosphoprotein [cytosol]
   Genes: MAP3K8

170. (No90) (HMR_9577No90)
   pmet_HMR_9577 [cytosol] + 1.7361 prot_P23443 [extracellular] -> ADP [cytosol] + phosphoprotein [cytosol]
   Genes: RPS6KB1

171. (No91) (HMR_9577No91)
   pmet_HMR_9577 [cytosol] + 2.1368e-06 prot_P10644 [extracellular] -> ADP [cytosol] + phosphoprotein [cytosol]
   Genes: PRKAR1A

172. (No92) (HMR_9577No92)
   pmet_HMR_9577 [cytosol] + 1.7361 prot_Q9H422 [extracellular] -> ADP [cytosol] + phosphoprotein [cytosol]
   Genes: HIPK3

173. (No93) (HMR_9577No93)
   pmet_HMR_9577 [cytosol] + 2.8058e-05 prot_Q96RR4 [extracellular] -> ADP [cytosol] + phosphoprotein [cytosol]
   Genes: CAMKK2